AGORA2 Helicobacter pylori F57: Pyrimidine catabolism
Organism: Helicobacter pylori F57
7 reactions and 6 genes.
Reactions are grouped by the subsystem they have in other AGORA2 strains.

1. ATP:2-deoxy-5-hydroxymethylcytidine-5-diphosphate phosphotransferase
   2-Deoxy-5-hydroxymethylcytidine-5-diphosphate + ATP <=> 2-Deoxy-5-hydroxymethylcytidine-5-triphosphate + ADP  (cytoplasm)
   Genes: WP_000813733.1

2. Cytidine Deaminase, EC 3.5.4.5
   Cytidine + H2O + H+ => Ammonium + Uridine  (cytoplasm)
   Genes: HPF57_RS03050

3. Deoxycytidine Deaminase, EC 3.5.4.5
   Deoxycytidine + H2O + H+ => Deoxyuridine + Ammonium  (cytoplasm)
   Genes: HPF57_RS03050

4. DUTP Diphosphatase, EC 3.6.1.-, 3.6.1.23, 3.6.1.9
   dUTP + H2O => dUMP + H+ + Diphosphate  (cytoplasm)
   Genes: HPF57_RS04455 or WP_000694197.1

5. 5-Nucleotidase (dUMP), EC 3.1.3.5, 3.1.3.89
   dUMP + H2O => Deoxyuridine + phosphate  (cytoplasm)
   Genes: HPF57_RS04760

6. 5, 6-Dihydrouracil:NAD+ Oxidoreductase, EC 1.3.1.1
   5,6-dihydrouracil + NAD+ => H+ + NADH + uracil  (cytoplasm)
   Genes: WP_000643529.1

7. 5, 6-Dihydrothymine:NAD+ Oxidoreductase, EC 1.3.1.1
   H+ + NADH + Thymine => 5,6-dihydrothymine + NAD+  (cytoplasm)
   Genes: WP_000643529.1